One subsystem of Oscillatoria-nigro-viridis (paromita98/RECONSTRUCTION-OF-GENOME-SCALE-METABOLIC-MODEL), a genome-scale metabolic model of an organism or community that the file does not name: 9 reactions.

1. S-Adenosyl-L-methionine:catechol O-methyltransferase, EC 2.1.1.6
   S-Adenosyl-L-methionine + Catechol ⇌ H+ + S-Adenosyl-homocysteine + Guaiacol  (cytosol)

2. S-Adenosyl-L-methionine:catechol O-methyltransferase, EC 2.1.1.6
   S-Adenosyl-L-methionine + Arterenol ⇌ H+ + S-Adenosyl-homocysteine + L-Normetanephrine  (cytosol)

3. S-Adenosyl-L-methionine:catechol O-methyltransferase, EC 2.1.1.6
   S-Adenosyl-L-methionine + L-Adrenaline ⇌ H+ + S-Adenosyl-homocysteine + L-Metanephrine  (cytosol)

4. S-Adenosyl-L-methionine:catechol O-methyltransferase, EC 2.1.1.6
   S-Adenosyl-L-methionine + Homoprotocatechuate ⇌ H+ + S-Adenosyl-homocysteine + Homovanillate  (cytosol)

5. S-Adenosyl-L-methionine:catechol O-methyltransferase, EC 2.1.1.6
   S-Adenosyl-L-methionine + Dopamine ⇌ H+ + S-Adenosyl-homocysteine + 3-Methoxytyramine  (cytosol)

6. S-adenosyl-L-methionine:2-Hydroxyestrone O-methyltransferase, EC 2.1.1.6
   S-Adenosyl-L-methionine + 2-Hydroxyestrone ⇌ H+ + S-Adenosyl-homocysteine + 2-Methoxyestrone  (cytosol)

7. rxn03260, EC 2.1.1.6
   S-Adenosyl-L-methionine + 2-OH-Estradiol ⇌ H+ + S-Adenosyl-homocysteine + 2-Methoxyestradiol-17beta  (cytosol)

8. S-Adenosyl-L-methionine:catechol O-methyltransferase, EC 2.1.1.6
   S-Adenosyl-L-methionine + 3,4-Dihydroxyphenylethyleneglycol ⇌ H+ + S-Adenosyl-homocysteine + 3-Methoxy-4-hydroxyphenylethyleneglycol  (cytosol)

9. S-Adenosyl-L-methionine:catechol O-methyltransferase, EC 2.1.1.6
   S-Adenosyl-L-methionine + Dihydroxymandelic acid ⇌ H+ + S-Adenosyl-homocysteine + Vanillylmandelic acid  (cytosol)

Subsystem: betaxanthin biosynthesis